One subsystem of Model Exported from COBRA Toolbox (hongzhonglu/yeast_GEM_multi_omics_analysis), a genome-scale metabolic model of Saccharomyces cerevisiae S288C: 15 reactions and 1 gene.

- H2O (s_0803) <-> H2O (s_3226) in the cytoplasm. H2O transport, cytoplasm-mitochondrial membrane, no gene assigned.
- CO2 (s_0456) <-> CO2 (s_3129) in the cytoplasm. carbon dioxide transport, cytoplasm-mitochondrial membrane, no gene assigned.
- palmitoleoyl-CoA(4-) (s_2877) <-> palmitoleoyl-CoA(4-) (s_3320) in the cytoplasm. palmitoleoyl-CoA transport, cytoplasm-mitochondrial membrane, no gene assigned.
- oleoyl-CoA (s_1262) <-> oleoyl-CoA (s_3322) in the cytoplasm. oleoyl-CoA transport, cytoplasm-mitochondrial membrane, no gene assigned.
- diglyceride (1-16:0, 2-16:1) (s_3521) <-> diglyceride (1-16:0, 2-16:1) (s_3497) in the cytoplasm. diglyceride (1-16:0, 2-16:1) transport, mitochondrial membrane-cytoplasm, no gene assigned.
- diglyceride (1-16:1, 2-16:1) (s_3522) <-> diglyceride (1-16:1, 2-16:1) (s_3500) in the cytoplasm. diglyceride (1-16:1, 2-16:1) transport, mitochondrial membrane-cytoplasm, no gene assigned.
- diglyceride (1-18:0, 2-16:1) (s_3523) <-> diglyceride (1-18:0, 2-16:1) (s_3502) in the cytoplasm. diglyceride (1-18:0, 2-16:1) transport, mitochondrial membrane-cytoplasm, no gene assigned.
- diglyceride (1-18:1, 2-16:1) (s_3524) <-> diglyceride (1-18:1, 2-16:1) (s_3504) in the cytoplasm. diglyceride (1-18:1, 2-16:1) transport, mitochondrial membrane-cytoplasm, no gene assigned.
- diglyceride (1-16:0, 2-18:1) (s_3525) <-> diglyceride (1-16:0, 2-18:1) (s_3506) in the cytoplasm. diglyceride (1-16:0, 2-18:1) transport, mitochondrial membrane-cytoplasm, no gene assigned.
- diglyceride (1-16:1, 2-18:1) (s_3526) <-> diglyceride (1-16:1, 2-18:1) (s_3508) in the cytoplasm. diglyceride (1-16:1, 2-18:1) transport, mitochondrial membrane-cytoplasm, no gene assigned.
- palmitate (s_3271) <-> palmitate (s_1286) in the cytoplasm. palmitate transport, mitochondrial membrane-cytoplasm, no gene assigned.
- stearate (s_3277) <-> stearate (s_1449) in the cytoplasm. stearate transport, mitochondrial membrane-cytoplasm, no gene assigned.
- CoA (s_3321) <-> CoA (s_0529) in the cytoplasm. coenzyme A transport, mitochondrial membrane-cytoplasm, encoded by LEU5.
- phosphatidylglycerol backbone (s_3736) -> phosphatidylglycerol backbone (s_3737) in the cytoplasm. phosphatidylglycerol transport, no gene assigned. pseudo-reaction part of the SLIMEr formalism (PR #112); units in mg/gDWh
- cardiolipin backbone (s_3738) -> cardiolipin backbone (s_3739) in the cytoplasm. cardiolipin transport, no gene assigned. pseudo-reaction part of the SLIMEr formalism (PR #112); units in mg/gDWh

Subsystem: Transport [c, mm]